One subsystem of AGORA2 Bacteroides vulgatus ERR2221259, a genome-scale metabolic model of Bacteroides vulgatus ERR2221259, version 2.01: 15 reactions and 12 genes.

1. L-aspartate oxidase, EC 1.4.3.16
   L-aspartate + H2O + O2 → Hydrogen peroxide + Ammonium + Oxaloacetate  (cytosol)
   Genes: ERR2221259.contigs.RAST.CDS.2102

2. L-aspartate oxidase, EC 1.4.3.16
   L-aspartate + Fumarate → H+ + Iminoaspartate + Succinate  (cytosol)

3. quinolinate synthase, EC 4.1.99.-
   Dihydroxyacetone phosphate + Iminoaspartate → 2 H2O + phosphate + quinolinate(2-)  (cytosol)
   Genes: ERR2221259.contigs.RAST.CDS.1298

4. Nicotinate-Nucleotide Diphosphorylase (Carboxylating), EC 2.4.2.19
   2 H+ + 5-Phospho-alpha-D-ribose 1-diphosphate + quinolinate(2-) → CO2 + Nicotinate D-ribonucleotide + Diphosphate  (cytosol)
   Genes: ERR2221259.contigs.RAST.CDS.1978

5. Nicotinate-Nucleotide Adenylyltransferase, EC 2.7.7.1, 2.7.7.18
   ATP + H+ + Nicotinate D-ribonucleotide → Deamino-NAD+ + Diphosphate  (cytosol)
   Genes: ERR2221259.contigs.RAST.CDS.2723

6. NAD synthase (nh3), EC 6.3.1.5, 6.3.5.1
   ATP + Deamino-NAD+ + Ammonium → AMP + H+ + NAD+ + Diphosphate  (cytosol)
   Genes: ERR2221259.contigs.RAST.CDS.1968

7. NAD Synthase (Glutamine-Hydrolysing), EC 6.3.5.1
   ATP + Deamino-NAD+ + L-glutamine + H2O → AMP + L-glutamate + H+ + NAD+ + Diphosphate  (cytosol)
   Genes: ERR2221259.contigs.RAST.CDS.1968

8. Nicotinate-nucleotide dimethylbenzimidazole phosphoribosyltransferase, EC 2.4.2.21
   5,6-Dimethylbenzimidazole + Nicotinate D-ribonucleotide → N1-(5-Phospho-alpha-D-ribosyl)-5,6-dimethylbenzimidazole + H+ + Nicotinate  (cytosol)
   Genes: ERR2221259.contigs.RAST.CDS.2825

9. NAPRTase, EC 2.4.2.11
   H+ + Nicotinate + 5-Phospho-alpha-D-ribose 1-diphosphate → Nicotinate D-ribonucleotide + Diphosphate  (cytosol)

10. Nicotinate D-Ribonucleotide Phosphohydrolase, EC 3.1.3.-, 3.1.3.5
   H2O + Nicotinate D-ribonucleotide → Nicotinate D-ribonucleoside + phosphate  (cytosol)
   Genes: ERR2221259.contigs.RAST.CDS.1747 or ERR2221259.contigs.RAST.CDS.713 or ERR2221259.contigs.RAST.CDS.714

11. nucleotide phosphatase, EC 2.4.2.1
   H+ + Nicotinate + alpha-D-Ribose 1-phosphate ⇌ Nicotinate D-ribonucleoside + phosphate  (cytosol)
   Genes: ERR2221259.contigs.RAST.CDS.3563 or ERR2221259.contigs.RAST.CDS.2605

12. L-aspartate oxidase, EC 1.4.3.16
   L-aspartate + O2 → Hydrogen peroxide + H+ + Iminoaspartate  (cytosol)
   Genes: ERR2221259.contigs.RAST.CDS.2102

13. NAD Kinase, EC 2.7.1.23
   ATP + NAD+ → ADP + H+ + NADP+  (cytosol)
   Genes: ERR2221259.contigs.RAST.CDS.4209

14. NAD kinase (dTTP), EC 2.7.1.23
   dTTP + NAD+ → dTDP + H+ + NADP+  (cytosol)
   Genes: ERR2221259.contigs.RAST.CDS.4209

15. Purine-Nucleoside Phosphorylase, EC 2.4.2.-, 2.4.2.1
   phosphate + N-Ribosylnicotinamide ⇌ H+ + Nicotinamide + alpha-D-Ribose 1-phosphate  (cytosol)
   Genes: (ERR2221259.contigs.RAST.CDS.2605 or ERR2221259.contigs.RAST.CDS.3563) or ERR2221259.contigs.RAST.CDS.2605

Genes: ERR2221259.contigs.RAST.CDS.2102, ERR2221259.contigs.RAST.CDS.4209, ERR2221259.contigs.RAST.CDS.1968, ERR2221259.contigs.RAST.CDS.2723, ERR2221259.contigs.RAST.CDS.2825, ERR2221259.contigs.RAST.CDS.1978, ERR2221259.contigs.RAST.CDS.3563, ERR2221259.contigs.RAST.CDS.2605, ERR2221259.contigs.RAST.CDS.1747, ERR2221259.contigs.RAST.CDS.713, ERR2221259.contigs.RAST.CDS.714, ERR2221259.contigs.RAST.CDS.1298

Subsystem: NAD metabolism